SRR9220534.asm1 (Gibbons-Lab/2021_microbiome_course_data): Alternate Carbon Metabolism
Organism: an organism or community that the file does not name
207 reactions and 245 genes.
The model file names no subsystems; reactions are grouped by the subsystem or pathway that their identifiers have in BiGG, VMH, KEGG or MetaCyc, so a group may be only a fragment of its pathway.

1. S-Propane-1,2-diol facilitated transport
   (S)-Propane-1,2-diol [extracellular space] <=> (S)-Propane-1,2-diol [cytosol]
   Genes: k141_46_58

2. Lacaldehyde reductase (S-propane-1,2-diol forming), EC 1.1.1.77
   H+ + L-Lactaldehyde + NADH <=> (S)-Propane-1,2-diol + NAD+  (cytosol)
   Genes: k141_105_133 or k141_108_144

3. 1,3-propanediol dehydrogenase
   3-Hydroxypropanal + H+ + NADPH <=> 1,3-Propanediol + NADP+  (cytosol)
   Genes: k141_108_400

4. 2-dehydro-D-gluconate reductase (NADH)
   2-Dehydro-D-gluconate + H+ + NADH => D-Gluconate + NAD+  (cytosol)
   Genes: k141_76_140

5. 5-keto-D-gluconate 5-reductase
   D-Gluconate + NAD+ <=> 5-Dehydro-D-gluconate + H+ + NADH  (cytosol)
   Genes: k141_108_117 or k141_108_185

6. 5-dehydro-D-gluconate reductase, EC 1.1.1.69
   5-Dehydro-D-gluconate + H+ + NADPH => D-Gluconate + NADP+  (cytosol)
   Genes: k141_108_117

7. Gluconokinase, EC 2.7.1.12
   ATP + D-Gluconate => 6-Phospho-D-gluconate + ADP + H+  (cytosol)
   Genes: k141_108_119 or k141_25_97 or k141_76_129

8. Phosphogluconate phosphatase
   6-Phospho-D-gluconate + H2O => D-Gluconate + Phosphate  (cytosol)
   Genes: k141_108_36 or k141_55_42

9. L-idonate 5-dehydrogenase, EC 1.1.1.264, 1.1.1.366
   5-Dehydro-D-gluconate + H+ + NADH <=> L-Idonate + NAD+  (cytosol)

10. 2-dehydro-D-gluconate reductase (NADPH), EC 1.1.1.215
   2-Dehydro-D-gluconate + H+ + NADPH => D-Gluconate + NADP+  (cytosol)
   Genes: k141_76_140

11. 2hh24dd hydratase
   2-Hydroxyhepta-2-4-dienedioate + H2O => 2,4-Dihydroxyhept-2-enedioate  (cytosol)
   Genes: k141_48_29

12. 2,4-dihydroxyhept-2-ene-1,7-dioic acid aldolase, EC 4.1.2.52
   2,4-Dihydroxyhept-2-enedioate => Pyruvate + Succinic semialdehyde  (cytosol)
   Genes: k141_48_30 or (k141_48_30 and k141_68_3)

13. 2-dehydro-3-deoxy-6-phosphogalactonate aldolase, EC 4.1.2.21, 4.1.2.55
   2-Dehydro-3-deoxy-D-galactonate 6-phosphate <=> Glyceraldehyde 3-phosphate + Pyruvate  (cytosol)
   Genes: k141_55_64

14. Glyceraldehyde-3-phosphate phosphatase
   Glyceraldehyde 3-phosphate + H2O => D-Glyceraldehyde + Phosphate  (cytosol)
   Genes: k141_37_243

15. Alcohol dehydrogenase (glycerol), EC 1.1.1.21, 1.1.1.72
   D-Glyceraldehyde + H+ + NADH <=> Glycerol + NAD+  (cytosol)
   Genes: k141_105_133 or k141_108_400 or k141_20_74 or k141_64_283 or k141_76_103 or k141_76_104 or k141_88_16 or k141_99_20

16. Glycerol dehydrogenase, EC 1.1.1.6
   Glycerol + NAD+ => Dihydroxyacetone + H+ + NADH  (cytosol)
   Genes: k141_41_50 or k141_46_80

17. Dihydroxyacetone phosphotransferase, EC 2.7.1.121
   Dihydroxyacetone + Phosphoenolpyruvate => Dihydroxyacetone phosphate + Pyruvate  (cytosol)
   Genes: (k141_20_34 and k141_20_35) or (k141_20_34 and k141_20_35 and k141_64_142) or (k141_20_33 and k141_20_34 and k141_20_35 and k141_64_141 and k141_64_142)

18. Alkaline phosphatase, EC 3.1.3.1, 3.1.3.2
   Dihydroxyacetone phosphate + H2O => Dihydroxyacetone + Phosphate  (cytosol)
   Genes: k141_105_113 or k141_108_36

19. L-fuculose 1-phosphate aldolase, EC 4.1.2.17
   L-Fuculose 1-phosphate <=> Dihydroxyacetone phosphate + L-Lactaldehyde  (cytosol)
   Genes: k141_100_8 or k141_108_145

20. Glycerol-3-phosphate dehydrogenase (NADP), EC 1.1.1.94
   Glycerol 3-phosphate + NADP+ <=> Dihydroxyacetone phosphate + H+ + NADPH  (cytosol)
   Genes: k141_76_85

21. Rhamnulose-1-phosphate aldolase, EC 4.1.2.19
   L-Rhamnulose 1-phosphate <=> Dihydroxyacetone phosphate + L-Lactaldehyde  (cytosol)
   Genes: k141_46_33 or k141_46_35

22. Tagatose-bisphosphate aldolase, EC 4.1.2.40
   D-Tagatose 1,6-biphosphate <=> Dihydroxyacetone phosphate + Glyceraldehyde 3-phosphate  (cytosol)
   Genes: k141_99_126 or (k141_68_158 and k141_68_159) or (k141_99_126 and k141_99_133)

23. Lactaldehyde dehydrogenase, EC 1.2.1.22
   H2O + L-Lactaldehyde + NAD+ => 2 H+ + L-Lactate + NADH  (cytosol)
   Genes: k141_20_138 or k141_33_14 or k141_64_188 or k141_76_104 or k141_97_29

24. Lacaldehyde reductase (S-propane-1,2-diol forming)
   H+ + L-Lactaldehyde + NADPH => (S)-Propane-1,2-diol + NADP+  (cytosol)
   Genes: k141_97_42

25. Methylisocitrate lyase, EC 4.1.3.30
   Methylisocitrate <=> Pyruvate + Succinate  (cytosol)
   Genes: k141_100_196 or k141_97_48

26. 3-oxoacid CoA-transferase (Succinyl-CoA: 3-methylbutanoate)
   3-Methylbutanoic acid + Succinyl-CoA <=> Isovaleryl-CoA + Succinate  (cytosol)
   Genes: k141_108_279

27. 3-Methylbutanoyl-CoA:(acceptor) 2,3-oxidoreductase, EC 1.3.8.4, 1.3.8.7, 1.3.99.10
   FAD + Isovaleryl-CoA <=> 3-Methylbut-2-enoyl-CoA + FADH2  (cytosol)
   Genes: k141_75_158

28. Propanoyl-CoA: succinate CoA-transferase, EC 2.8.3.1
   Propanoyl-CoA + Succinate => Propionate (n-C3:0) + Succinyl-CoA  (cytosol)
   Genes: k141_108_279

29. Acetate-CoA ligase (ADP-forming), EC 6.2.1.13
   ATP + CoA + Propionate (n-C3:0) => ADP + Phosphate + Propanoyl-CoA  (cytosol)
   Genes: k141_100_136 or k141_97_51

30. 2-methylcitrate synthase, EC 2.3.3.5
   H2O + Oxaloacetate + Propanoyl-CoA => 2-Methylcitrate + CoA + H+  (cytosol)
   Genes: k141_97_49

31. 2-methylcitrate dehydratase, EC 4.2.1.79
   2-Methylcitrate => Cis-2-Methylaconitate + H2O  (cytosol)
   Genes: k141_97_50

32. 2-methylisocitrate dehydratase, EC 4.2.1.99
   Cis-2-Methylaconitate + H2O <=> Methylisocitrate  (cytosol)
   Genes: k141_19_22 or k141_20_113 or k141_75_83

33. Propanoyl-CoA:NADP+ 2-oxidoreductase, EC 1.3.1.-, 1.3.1.84
   NADP+ + Propanoyl-CoA <=> H+ + NADPH + Propenoyl-CoA  (cytosol)
   Genes: k141_99_20

34. Phosphate acetyltransferase, EC 2.3.1.222, 2.3.1.8
   Phosphate + Propanoyl-CoA => CoA + Propanoyl phosphate  (cytosol)
   Genes: k141_64_196 or k141_64_47

35. Propionate kinase, EC 2.7.2.15
   ADP + Propanoyl phosphate <=> ATP + Propionate (n-C3:0)  (cytosol)
   Genes: k141_108_499 or k141_37_74 or k141_64_46

36. Methylmalonyl-CoA mutase
   Succinyl-CoA => (S)-Methylmalonyl-CoA  (cytosol)
   Genes: k141_108_276

37. Methylmalonyl-CoA decarboxylase, EC 4.1.1.41, 4.1.1.9
   H+ + (S)-Methylmalonyl-CoA => CO2 + Propanoyl-CoA  (cytosol)
   Genes: k141_108_278

38. Methylmalonyl-CoA epimerase, EC 5.1.99.1
   (R)-Methylmalonyl-CoA <=> (S)-Methylmalonyl-CoA  (cytosol)

39. Methylmalonyl-CoA mutase, EC 5.4.99.2
   Succinyl-CoA => (R)-Methylmalonyl-CoA  (cytosol)
   Genes: k141_108_276

40. Glycerol kinase, EC 2.7.1.30
   ATP + Glycerol => ADP + Glycerol 3-phosphate + H+  (cytosol)
   Genes: k141_108_119 or k141_108_148 or k141_46_57

41. Glycerol-3-phosphatase, EC 3.1.3.2, 3.1.3.21
   Glycerol 3-phosphate + H2O => Glycerol + Phosphate  (cytosol)
   Genes: k141_30_67 or k141_50_68 or k141_64_43

42. 3-hydroxycinnamate hydroxylase, EC 1.14.13.127
   3-hydroxycinnamic acid + H+ + NADH + O2 => 2,3-dihydroxicinnamic acid + H2O + NAD+  (cytosol)
   Genes: k141_97_63

43. 2,3-dihydroxycinnamate 1,2-dioxygenase, EC 1.13.11.16
   2,3-dihydroxicinnamic acid + O2 => H+ + 2-hydroxy-6-ketononatrienedioate  (cytosol)
   Genes: k141_97_64

44. 2-hydroxy-6-ketononotrienedioate hydrolase, EC 3.7.1.14
   H2O + 2-hydroxy-6-ketononatrienedioate => Fumarate + H+ + 2-Oxopent-4-enoate  (cytosol)
   Genes: k141_97_65

45. 2-oxopent-4-enoate hydratase, EC 4.2.1.80
   H2O + 2-Oxopent-4-enoate => 4-Hydroxy-2-oxopentanoate  (cytosol)
   Genes: k141_48_29 or k141_97_66

46. 4-hydroxy-2-oxopentanoate aldolase, EC 4.1.2.n4, 4.1.3.39
   4-Hydroxy-2-oxopentanoate => Acetaldehyde + Pyruvate  (cytosol)
   Genes: k141_97_68

47. Aldehyde dehydrogenase (acetaldehyde, NAD), EC 1.2.1.3, 1.2.1.5
   Acetaldehyde + H2O + NAD+ => Acetate + 2 H+ + NADH  (cytosol)
   Genes: k141_108_6 or k141_20_138 or k141_37_224 or k141_64_188 or k141_76_104 or k141_97_29

48. Aldehyde dehydrogenase (acetaldehyde, NADP), EC 1.2.1.-, 1.2.1.4, 1.2.1.5
   Acetaldehyde + H2O + NADP+ => Acetate + 2 H+ + NADPH  (cytosol)
   Genes: k141_108_394 or k141_108_400 or k141_48_119 or k141_64_188 or k141_76_104 or k141_92_8 or k141_97_29

49. 3-(3-hydroxy-phenyl)propionate hydroxylase, EC 1.14.13.127
   3-(3-hydroxy-phenyl)propionate + H+ + NADH + O2 => 3-(2,3-Dihydroxyphenyl)propanoate + H2O + NAD+  (cytosol)
   Genes: k141_97_63

50. 2,3-dihydroxypheylpropionate 1,2-dioxygenase, EC 1.13.11.16
   3-(2,3-Dihydroxyphenyl)propanoate + O2 => H+ + 2-Hydroxy-6-oxonona-2,4-diene-1,9-dioate  (cytosol)
   Genes: k141_97_64

51. 2-hydroxy-6-ketonona-2,4-dienedioic acid hydrolase, EC 3.7.1.14
   H2O + 2-Hydroxy-6-oxonona-2,4-diene-1,9-dioate => H+ + 2-Oxopent-4-enoate + Succinate  (cytosol)
   Genes: k141_97_65

52. Alpha-amylase
   1,4-alpha-D-glucan => Maltohexaose  (cytosol)
   Genes: k141_37_48

53. Amylomaltase (maltohexaose), EC 2.4.1.25
   Maltose + Maltohexaose => D-Glucose + Maltoheptaose  (cytosol)
   Genes: k141_25_122

54. Xylose isomerase, EC 5.3.1.5
   D-Glucose <=> D-Fructose  (cytosol)
   Genes: k141_76_128

55. Hexokinase (D-fructose:ATP), EC 2.7.1.1, 2.7.1.4
   ATP + D-Fructose => ADP + D-Fructose 6-phosphate + H+  (cytosol)
   Genes: k141_105_102 or k141_64_98 or k141_68_86 or k141_76_173

56. Allulose 6-phosphate epimerase, EC 5.1.3.-
   Allulose 6-phosphate <=> D-Fructose 6-phosphate  (cytosol)
   Genes: k141_100_118

57. D-fructose 6-phosphate phosphatase
   D-Fructose 6-phosphate + H2O => D-Fructose + Phosphate  (cytosol)
   Genes: k141_108_36 or k141_30_67 or k141_52_23 or k141_55_60 or k141_64_43

58. Mannitol-1-phosphate 5-dehydrogenase, EC 1.1.1.17
   D-Mannitol 1-phosphate + NAD+ <=> D-Fructose 6-phosphate + H+ + NADH  (cytosol)
   Genes: k141_76_96

59. Mannose-6-phosphate isomerase, EC 5.3.1.8
   D-Mannose 6-phosphate <=> D-Fructose 6-phosphate  (cytosol)
   Genes: k141_37_357 or k141_68_201 or k141_68_211

60. Sorbitol-6-phosphate dehydrogenase, EC 1.1.1.140
   NAD+ + D-Sorbitol 6-phosphate <=> D-Fructose 6-phosphate + H+ + NADH  (cytosol)
   Genes: k141_108_47

61. Maltodextrin glucosidase (maltoheptaose), EC 3.2.1.20
   H2O + Maltoheptaose => D-Glucose + Maltohexaose  (cytosol)
   Genes: k141_105_94 or k141_30_71 or k141_48_141

62. Maltodextrin glucosidase (maltohexaose), EC 3.2.1.20
   H2O + Maltohexaose => D-Glucose + Maltopentaose  (cytosol)
   Genes: k141_105_94 or k141_30_71 or k141_48_141

63. Amylomaltase (maltopentaose), EC 2.4.1.25
   Maltose + Maltopentaose => D-Glucose + Maltohexaose  (cytosol)
   Genes: k141_25_122

64. Maltodextrin phosphorylase (maltohexaose), EC 2.4.1.1
   Maltohexaose + Phosphate <=> D-Glucose 1-phosphate + Maltopentaose  (cytosol)
   Genes: k141_25_121

65. Maltodextrin phosphorylase (maltopentaose), EC 2.4.1.1
   Maltopentaose + Phosphate <=> D-Glucose 1-phosphate + Maltotetraose  (cytosol)
   Genes: k141_25_121

66. Maltodextrin phosphorylase (maltoheptaose), EC 2.4.1.1
   Maltoheptaose + Phosphate <=> D-Glucose 1-phosphate + Maltohexaose  (cytosol)
   Genes: k141_25_121

67. Phosphoglucomutase, EC 5.4.2.2, 5.4.2.5, 5.4.2.8
   D-Glucose 1-phosphate <=> D-Glucose 6-phosphate  (cytosol)
   Genes: k141_108_36 or k141_50_54 or k141_55_42 or k141_68_202 or k141_76_81 or k141_99_91

68. Alpha,alpha-trehalose-phosphate synthase (UDP-forming), EC 2.4.1.15
   D-Glucose 6-phosphate + UDPglucose => H+ + Alpha,alpha'-Trehalose 6-phosphate + UDP  (cytosol)
   Genes: k141_37_75

69. Trehalose-6-phosphate hydrolase, EC 3.2.1.122, 3.2.1.93
   H2O + Alpha,alpha'-Trehalose 6-phosphate => D-Glucose 6-phosphate + D-Glucose  (cytosol)
   Genes: k141_48_141

70. Trehalose-phosphatase, EC 3.1.3.12
   H2O + Alpha,alpha'-Trehalose 6-phosphate => Phosphate + Trehalose  (cytosol)
   Genes: k141_108_499 or k141_37_74 or k141_37_75

71. Maltose trehalose isomerase, EC 5.4.99.16
   Trehalose <=> Maltose  (cytosol)
   Genes: k141_48_141

72. Amylomaltase (maltotriose), EC 2.4.1.25
   Maltose + Maltotriose => D-Glucose + Maltotetraose  (cytosol)
   Genes: k141_25_122

73. Amylomaltase (maltotetraose), EC 2.4.1.25
   Maltose + Maltotetraose => D-Glucose + Maltopentaose  (cytosol)
   Genes: k141_25_122

74. Maltodextrin glucosidase (maltopentaose), EC 3.2.1.20, 3.2.1.74
   H2O + Maltopentaose => D-Glucose + Maltotetraose  (cytosol)
   Genes: k141_105_94 or k141_30_71 or k141_48_141

75. Maltodextrin glucosidase (maltotetraose)
   H2O + Maltotetraose => D-Glucose + Maltotriose  (cytosol)
   Genes: k141_105_94 or k141_30_71 or k141_48_141

76. Maltodextrin glucosidase (maltotriose), EC 3.2.1.20
   H2O + Maltotriose => D-Glucose + Maltose  (cytosol)
   Genes: k141_105_94 or k141_30_71 or k141_46_8 or k141_48_141

77. Alpha,alpha-trehalase, EC 3.2.1.28
   H2O + Trehalose => 2 D-Glucose  (cytosol)
   Genes: k141_20_32 or k141_76_180

78. UDPglucose--hexose-1-phosphate uridylyltransferase, EC 2.7.7.12
   Alpha-D-Galactose 1-phosphate + UDPglucose <=> D-Glucose 1-phosphate + UDPgalactose  (cytosol)
   Genes: k141_19_9

79. UDPglucose 4-epimerase, EC 5.1.3.2
   UDPglucose <=> UDPgalactose  (cytosol)
   Genes: k141_19_10 or k141_23_10 or k141_76_74

80. Alpha-amylase (periplasm)
   1,4-alpha-D-glucan => Maltohexaose  (periplasm)
   Genes: k141_76_122

81. Arbutin 6-phosphate glucohydrolase, EC 3.2.1.86
   Arbutin 6-phosphate + H2O => D-Glucose 6-phosphate + Hydroquinone  (cytosol)
   Genes: k141_108_259 or k141_108_58 or k141_37_236 or (k141_108_259 and k141_37_236)

82. N-acetylmuramate 6-phosphate hydrolase, EC 4.2.1.126
   N-acetylmuramate 6-phosphate + H2O => N-Acetyl-D-glucosamine 6-phosphate + D-Lactate  (cytosol)
   Genes: k141_64_153

83. N-acetylglucosamine-6-phosphate deacetylase, EC 3.5.1.25
   N-Acetyl-D-glucosamine 6-phosphate + H2O => Acetate + D-Glucosamine 6-phosphate  (cytosol)
   Genes: k141_50_66 or k141_99_128

84. Glucosamine-6-phosphate deaminase, EC 3.5.99.6
   D-Glucosamine 6-phosphate + H2O => D-Fructose 6-phosphate + Ammonium  (cytosol)
   Genes: k141_50_65 or k141_99_122

85. N-acetylmannosamine 6-phosphate epimerase, EC 5.1.3.9
   N-Acetyl-D-mannosamine 6-phosphate <=> N-Acetyl-D-glucosamine 6-phosphate  (cytosol)
   Genes: k141_99_49

86. N-Acetylneuraminate lyase, EC 4.1.3.3
   N-Acetylneuraminate => N-Acetyl-D-mannosamine + Pyruvate  (cytosol)
   Genes: k141_99_47

87. N-acetyl-D-mannosamine kinase, EC 2.7.1.60
   N-Acetyl-D-mannosamine + ATP => N-Acetyl-D-mannosamine 6-phosphate + ADP + H+  (cytosol)
   Genes: k141_99_50

88. Adenosine hydrolase, EC 3.2.2.1, 3.2.2.7, 3.2.2.8
   Adenosine + H2O => Adenine + D-Ribose  (cytosol)
   Genes: k141_50_81 or k141_68_90 or k141_75_167

89. Ribokinase, EC 2.7.1.15
   ATP + D-Ribose => ADP + H+ + Alpha-D-Ribose 5-phosphate  (cytosol)
   Genes: k141_42_5 or k141_46_14 or k141_55_5

90. Phosphopentomutase, EC 5.4.2.2, 5.4.2.7
   Alpha-D-Ribose 1-phosphate <=> Alpha-D-Ribose 5-phosphate  (cytosol)
   Genes: k141_25_159 or k141_68_202 or k141_75_219 or k141_99_91

91. Ribose 5-phosphate phosphatase
   H2O + Alpha-D-Ribose 5-phosphate => Phosphate + D-Ribose  (cytosol)
   Genes: k141_108_36 or k141_30_67 or k141_50_68 or k141_55_60 or k141_64_43

92. Alcohol dehydrogenase (butanol), EC 1.1.1.-
   Butanol + NAD+ <=> Butanal + H+ + NADH  (cytosol)
   Genes: k141_20_74 or k141_76_103

93. Aldehyde dehydrogenase (butanal, NAD)
   Butanal + H2O + NAD+ => Butyrate (n-C4:0) + 2 H+ + NADH  (cytosol)
   Genes: k141_97_29

94. Acetyl-CoA:butyrate-CoA transferase, EC 2.8.3.8
   Acetyl-CoA + Butyrate (n-C4:0) => Acetate + Butanoyl-CoA  (cytosol)
   Genes: k141_68_30 and k141_68_31

95. Aldehyde dehydrogenase (phenylacetaldehyde, NAD), EC 1.2.1.39, 1.2.1.5
   H2O + NAD+ + Phenylacetaldehyde <=> 2 H+ + NADH + Phenylacetic acid  (cytosol)
   Genes: k141_20_138 or k141_33_41 or k141_48_26 or k141_64_188 or k141_76_104 or k141_97_29

96. Aldehyde dehydrogenase (propanal, NADP)
   H2O + NADP+ + Propanal => 2 H+ + NADPH + Propionate (n-C3:0)  (cytosol)
   Genes: k141_108_400 or k141_48_119 or k141_76_104

97. Allose kinase, EC 2.7.1.55
   D-Allose + ATP => ADP + D-Allose 6-phosphate + H+  (cytosol)
   Genes: k141_100_119

98. Allose 6-phosphate isomerase, EC 5.3.1.6
   D-Allose 6-phosphate <=> Allulose 6-phosphate  (cytosol)
   Genes: k141_100_113

99. Allantoate amidohydrolase, EC 3.5.3.9
   Allantoate + 2 H2O + 2 H+ => CO2 + 2 Ammonium + (-)-Ureidoglycolate  (cytosol)
   Genes: k141_92_23 or k141_92_24

100. Altronate hydrolase, EC 4.2.1.7
   D-Altronate => 2-Dehydro-3-deoxy-D-gluconate + H2O  (cytosol)
   Genes: k141_108_477

101. 2-dehydro-3-deoxygluconokinase, EC 2.7.1.178, 2.7.1.45
   2-Dehydro-3-deoxy-D-gluconate + ATP => 2-Dehydro-3-deoxy-D-gluconate 6-phosphate + ADP + H+  (cytosol)
   Genes: k141_55_5 or k141_68_154 or k141_76_173

102. L-fucose isomerase, EC 5.3.1.3
   D Arabinose <=> D-Ribulose  (cytosol)
   Genes: k141_108_147

103. L-arabinose isomerase, EC 5.3.1.4, 5.3.1.5
   L-Arabinose <=> L-Ribulose  (cytosol)
   Genes: k141_75_136

104. L-ribulokinase (L-ribulose), EC 2.7.1.16
   ATP + L-Ribulose => ADP + H+ + L-Ribulose 5-phosphate  (cytosol)
   Genes: k141_43_36 or k141_75_135

105. L-ribulose-phosphate 4-epimerase, EC 5.1.3.4
   L-Ribulose 5-phosphate <=> D-Xylulose 5-phosphate  (cytosol)
   Genes: k141_100_8 or k141_25_153 or k141_75_137 or k141_76_110

106. L-ascorbate 6-phosphate lactonase, EC 3.1.1.-
   L-ascorbate-6-phosphate + H2O => 3-keto-L-gulonate-6-phosphate + H+  (cytosol)
   Genes: k141_100_14

107. 3-keto-L-gulonate 6-phosphate decarboxylase, EC 4.1.1.85
   3-keto-L-gulonate-6-phosphate + H+ => CO2 + L-Xylulose 5-phosphate  (cytosol)
   Genes: k141_100_10 or k141_76_112

108. L-xylulose 5-phosphate 3-epimerase, EC 5.-.-.-, 5.1.3.22
   L-Xylulose 5-phosphate => L-Ribulose 5-phosphate  (cytosol)
   Genes: k141_100_9 or k141_76_111

109. 6-phospho-beta-glucosidase
   6-Phospho-beta-D-glucosyl-(1,4)-D-glucose + H2O => D-Glucose 6-phosphate + D-Glucose  (cytosol)
   Genes: k141_108_259 or k141_108_58 or k141_37_236

110. 3,5-cyclic-nucleotide phosphodiesterase
   Cyclic diguanosine monophosphate + H2O => 5-Phosphoguanylyl(3->5)guanosine + H+  (cytosol)
   Genes: k141_20_123 or k141_37_139 or k141_64_237 or k141_68_169 or k141_68_32 or k141_76_165 or k141_76_174 or k141_88_5 or k141_97_32

111. Cinnamate dioxygenase, EC 1.14.12.19
   Trans-Cinnamate + H+ + NADH + O2 => Cis-3-(3-carboxyethenyl)-3,5-cyclohexadiene-1,2-diol + NAD+  (cytosol)
   Genes: k141_64_276 and k141_64_277 and k141_64_278 and k141_64_280

112. 2,3-dihydroxycinnamate dehydrogenase, EC 1.3.1.87
   Cis-3-(3-carboxyethenyl)-3,5-cyclohexadiene-1,2-diol + NAD+ => 2,3-dihydroxicinnamic acid + H+ + NADH  (cytosol)
   Genes: k141_64_279

113. Cytidine hydrolase, EC 3.2.2.3, 3.2.2.8
   Cytidine + H2O => Cytosine + D-Ribose  (cytosol)
   Genes: k141_50_81 or k141_68_90 or k141_75_167

114. 2,3-diaminopropionate amonnia lyase, EC 4.3.1.15
   2,3-diaminopropionate + H2O + H+ => 2 Ammonium + Pyruvate  (cytosol)
   Genes: k141_108_229

115. Diacetylchitobiose-6-phosphate hydrolase
   Diacetylchitobiose-6-phosphate + H2O => N-Acetyl-D-glucosamine 6-phosphate + N-Acetyl-D-glucosamine  (cytosol)
   Genes: k141_37_236

116. 2,5-diketo-D-gluconate reductase
   2,5-diketo-D-gluconate + H+ + NADPH => 2-Dehydro-L-gulonate + NADP+  (cytosol)
   Genes: k141_108_401 or k141_71_32

117. 2-Dehydro-L-gulonate reductase to gluconate (NADH)
   2-Dehydro-L-gulonate + H+ + NADH => D-Gluconate + NAD+  (cytosol)
   Genes: k141_76_140

118. 2-Dehydro-L-gulonate reductase to gluconate (NADPH)
   2-Dehydro-L-gulonate + H+ + NADPH => D-Gluconate + NADP+  (cytosol)
   Genes: k141_76_140

119. 2-dehydro-L-gulonate reductase (NADH)
   2-Dehydro-L-gulonate + H+ + NADH => L-Idonate + NAD+  (cytosol)
   Genes: k141_76_140

120. 2-dehydro-L-gulonate reductase (NADPH)
   2-Dehydro-L-gulonate + H+ + NADPH => L-Idonate + NADP+  (cytosol)
   Genes: k141_76_140

121. 2,5-diketo-D-gluconate reductase (NADH)
   2,5-diketo-D-gluconate + H+ + NADH => 5-Dehydro-D-gluconate + NAD+  (cytosol)
   Genes: k141_76_140

122. 2,5-diketo-D-gluconate reductase (NADPH), EC 1.1.1.215
   2,5-diketo-D-gluconate + H+ + NADPH => 5-Dehydro-D-gluconate + NADP+  (cytosol)
   Genes: k141_76_140

123. Deoxyribokinase, EC 2.7.1.15
   ATP + Deoxyribose => 2-Deoxy-D-ribose 5-phosphate + ADP + H+  (cytosol)
   Genes: k141_42_5 or k141_46_14 or k141_55_5

124. Deoxyribose-phosphate aldolase, EC 4.1.2.4
   2-Deoxy-D-ribose 5-phosphate => Acetaldehyde + Glyceraldehyde 3-phosphate  (cytosol)
   Genes: k141_75_221

125. Phosphopentomutase 2 (deoxyribose), EC 5.4.2.7
   2-Deoxy-D-ribose 1-phosphate <=> 2-Deoxy-D-ribose 5-phosphate  (cytosol)
   Genes: k141_75_219

126. D(-)-tartrate dehydratase, EC 4.2.1.81
   D-tartrate => H2O + Oxaloacetate  (cytosol)
   Genes: k141_100_81 or k141_108_109 or k141_37_358

127. D-fructose 1-phosphate phosphatase
   D-Fructose 1-phosphate + H2O => D-Fructose + Phosphate  (cytosol)
   Genes: k141_108_36 or k141_30_67 or k141_55_60 or k141_64_43

128. L-fucose isomerase, EC 5.3.1.3
   L-Fucose <=> L-fuculose  (cytosol)
   Genes: k141_108_147

129. L-fuculokinase, EC 2.7.1.51
   ATP + L-fuculose => ADP + L-Fuculose 1-phosphate + H+  (cytosol)
   Genes: k141_108_148

130. Beta-fructofuranosidase, EC 3.2.1.26
   H2O + Sucrose 6-phosphate => D-Fructose + D-Glucose 6-phosphate  (cytosol)
   Genes: k141_64_99

131. Fructose-1-phosphate kinase, EC 2.7.1.56
   ATP + D-Fructose 1-phosphate => ADP + D-Fructose 1,6-bisphosphate + H+  (cytosol)
   Genes: k141_68_84

132. Glycerol-2-phosphate phosphatase, EC 3.1.3.19
   Glycerol 2-phosphate + H2O => Glycerol + Phosphate  (cytosol)
   Genes: k141_64_271

133. Glycerol 2-phosphate phosphatase (periplasmic), EC 3.1.3.19
   Glycerol 2-phosphate + H2O => Glycerol + Phosphate  (periplasm)
   Genes: k141_100_150 or k141_105_113

134. Galactarate dehydratase, EC 4.2.1.42
   D-Galactarate => 5-Dehydro-4-deoxy-D-glucarate + H2O  (cytosol)
   Genes: k141_108_509 or k141_37_389

135. 5-dehydro-4-deoxyglucarate aldolase, EC 4.1.2.20
   5-Dehydro-4-deoxy-D-glucarate => 2-Hydroxy-3-oxopropanoate + Pyruvate  (cytosol)
   Genes: k141_108_507

136. Hydroxypyruvate isomerase, EC 5.3.1.22
   Hydroxypyruvate <=> 2-Hydroxy-3-oxopropanoate  (cytosol)
   Genes: k141_92_17

137. Tartronate semialdehyde reductase, EC 1.1.1.60
   2-Hydroxy-3-oxopropanoate + H+ + NADH <=> (R)-Glycerate + NAD+  (cytosol)
   Genes: k141_108_506 or k141_92_18

138. L-galactonate oxidoreductase, EC 1.1.1.
   L-Galactonate + NAD+ => H+ + NADH + D-Tagaturonate  (cytosol)
   Genes: k141_48_20

139. Glucuronate isomerase (D-galacturonate), EC 5.3.1.12
   D-Galacturonate <=> D-Tagaturonate  (cytosol)
   Genes: k141_108_478

140. Tagaturonate reductase, EC 1.1.1.58
   D-Altronate + NAD+ <=> H+ + NADH + D-Tagaturonate  (cytosol)
   Genes: k141_43_26

141. Galactonate dehydratase, EC 4.2.1.140, 4.2.1.6
   D-Galactonate => 2-Dehydro-3-deoxy-D-galactonate + H2O  (cytosol)
   Genes: k141_55_65

142. 2-dehydro-3-deoxygalactonokinase, EC 2.7.1.178, 2.7.1.58
   2-Dehydro-3-deoxy-D-galactonate + ATP => 2-Dehydro-3-deoxy-D-galactonate 6-phosphate + ADP + H+  (cytosol)
   Genes: k141_55_63

143. Aldose-1-epimerase, EC 5.1.3.3
   Beta D-Galactose => D-Galactose  (periplasm)
   Genes: k141_19_7

144. A-galactosidase (melibiose), EC 3.2.1.22
   H2O + Melibiose => D-Galactose + D-Glucose  (cytosol)
   Genes: k141_100_84 or k141_105_94 or k141_30_71

145. Galactokinase, EC 2.7.1.6
   ATP + D-Galactose <=> ADP + Alpha-D-Galactose 1-phosphate + H+  (cytosol)
   Genes: k141_19_8 or k141_68_205

146. Glucarate dehydratase, EC 4.2.1.40
   D-Glucarate => 5-Dehydro-4-deoxy-D-glucarate + H2O  (cytosol)
   Genes: k141_108_132 or k141_108_133

147. Galactitol-1-phosphate dehydrogenase, EC 1.1.1.251
   Galactitol 1-phosphate + NAD+ <=> H+ + NADH + D-Tagatose 6-phosphate  (cytosol)
   Genes: k141_100_155 or k141_37_390 or k141_68_163 or k141_76_77

148. Phosphofructokinase, EC 2.7.1.11, 2.7.1.144, 2.7.1.56
   ATP + D-Tagatose 6-phosphate => ADP + H+ + D-Tagatose 1,6-biphosphate  (cytosol)
   Genes: k141_37_247 or k141_46_47 or k141_68_159

149. Glycolate oxidase
   Glycolate + Ubiquinone-8 => Glyoxylate + Ubiquinol-8  (cytosol)
   Genes: k141_108_364 or (k141_108_362 and k141_108_363 and k141_108_364)

150. Glycolate oxidase
   Glycolate + Menaquinone 8 => Glyoxylate + Menaquinol 8  (cytosol)
   Genes: k141_108_364 or (k141_108_362 and k141_108_363 and k141_108_364)

151. Glycolate oxidase
   2-Demethylmenaquinone 8 + Glycolate => 2-Demethylmenaquinol 8 + Glyoxylate  (cytosol)
   Genes: k141_108_364 or (k141_108_362 and k141_108_363 and k141_108_364)

152. 3-phosphohydroxypyruvate phosphatase
   3-Phosphohydroxypyruvate + H2O => Hydroxypyruvate + Phosphate  (cytosol)
   Genes: k141_37_159

153. Hydroxypyruvate reductase (NADH), EC 1.1.1.26, 1.1.1.29, 1.1.1.81
   H+ + Hydroxypyruvate + NADH => (R)-Glycerate + NAD+  (cytosol)
   Genes: k141_102_7 or k141_108_269 or k141_34_5 or k141_76_140

154. Hydroxypyruvate reductase (NADPH), EC 1.1.1.79, 1.1.1.81
   H+ + Hydroxypyruvate + NADPH => (R)-Glycerate + NADP+  (cytosol)
   Genes: k141_102_7 or k141_108_269 or k141_76_140

155. Myo-Inositol:oxygen oxidoreductase, EC 1.13.99.1
   Myo-Inositol + O2 <=> D-Glucuronate + H2O + H+  (cytosol)
   Genes: k141_25_43

156. Glucuronate isomerase (D-glucuronate), EC 5.3.1.12
   D-Glucuronate <=> D-Fructuronate  (cytosol)
   Genes: k141_108_478

157. Mannonate oxidoreductase, EC 1.1.1.57
   D-Mannonate + NAD+ <=> D-Fructuronate + H+ + NADH  (cytosol)
   Genes: k141_43_5 or k141_48_68

158. B-galactosidase, EC 3.2.1.108, 3.2.1.23
   H2O + Lactose => D-Galactose + D-Glucose  (cytosol)
   Genes: k141_108_462 or k141_68_119 or k141_97_60

159. B-galactosidase, EC 3.2.1.108, 3.2.1.23
   H2O + Lactose => D-Galactose + D-Glucose  (periplasm)
   Genes: k141_68_119

160. Lyxose isomerase, EC 5.3.1.-
   L-Lyxose => L-Xylulose  (cytosol)
   Genes: k141_46_34

161. L-xylulokinase, EC 2.7.1.53
   ATP + L-Xylulose => ADP + H+ + L-Xylulose 5-phosphate  (cytosol)
   Genes: k141_75_135 or k141_76_113

162. Malate decarboxylating oxidoreductase (decarboxylating), EC 1.1.1.83
   D-Malate + NAD+ => CO2 + NADH + Pyruvate  (cytosol)
   Genes: k141_37_172

163. 2-O-alpha-mannosyl-6-phosphate-D-glycerate hydrolase, EC 3.2.1.170
   H2O + 2(alpha-D-Mannosyl-6-phosphate)-D-glycerate => (R)-Glycerate + D-Mannose 6-phosphate  (cytosol)

164. Mannose 6-phosphate phosphatase
   H2O + D-Mannose 6-phosphate => D-Mannose + Phosphate  (cytosol)
   Genes: k141_30_67 or k141_37_243 or k141_52_23 or k141_55_60

165. Hexokinase (D-mannose:ATP), EC 2.7.1.1, 2.7.1.7
   ATP + D-Mannose => ADP + H+ + D-Mannose 6-phosphate  (cytosol)
   Genes: k141_102_93 or k141_105_102

166. Phosphomannomutase, EC 5.4.2.8
   D-Mannose 1-phosphate <=> D-Mannose 6-phosphate  (cytosol)
   Genes: k141_68_202 or k141_68_212 or k141_99_91

167. 1-O-Methyl-Beta-D-glucuronidase
   H2O + 1-O-methyl-Beta-D-glucuronate => D-Glucuronate + Methanol  (cytosol)
   Genes: k141_37_353

168. Alcohol dehydrogenase (methanol), EC 1.1.1.244
   Methanol + NAD+ <=> Formaldehyde + H+ + NADH  (cytosol)
   Genes: k141_105_133 or k141_37_238 or k141_76_103

169. D-mannonate hydrolyase, EC 4.2.1.8
   D-Mannonate => 2-Dehydro-3-deoxy-D-gluconate + H2O  (cytosol)
   Genes: k141_48_69

170. 2-Oxobutanoate formate lyase, EC 2.3.1.54
   2-Oxobutanoate + CoA => Formate + Propanoyl-CoA  (cytosol)
   Genes: k141_46_85 or k141_56_36 or k141_87_9 or (k141_108_498 and k141_56_35) or (k141_30_65 and k141_46_85) or (k141_56_35 and k141_56_36) or (k141_56_35 and k141_56_36 and k141_87_9)

171. Formyl-CoA Transferase, EC 2.8.3.16
   Formyl-CoA(4-) + Oxalate <=> Formate + Oxalyl-CoA  (cytosol)
   Genes: k141_64_110

172. Oxalyl-CoA decarboxylase, EC 4.1.1.8
   H+ + Oxalyl-CoA => CO2 + Formyl-CoA(4-)  (cytosol)
   Genes: k141_64_109

173. Ring 1,2-phenylacetyl-CoA epoxidase (NADPH)
   H+ + NADPH + O2 + Phenylacetyl-CoA => H2O + NADP+ + Ring 1,2-epoxyphenylacetyl-CoA  (cytosol)
   Genes: k141_30_11

174. Ring 1,2-epoxyphenylacetyl-CoA isomerase (oxepin-CoA forming)
   Ring 1,2-epoxyphenylacetyl-CoA <=> 2-oxepin-2(3H)-ylideneacetyl-CoA  (cytosol)
   Genes: k141_64_15

175. Oxepin-CoA hydrolase/ 3-oxo-5,6-dehydrosuberyl-CoA semialdehyde dehydrogenase (NADP+)
   2-oxepin-2(3H)-ylideneacetyl-CoA + 2 H2O + NADP+ => 3-oxo-5,6-dehydrosuberyl-CoA + 2 H+ + NADPH  (cytosol)

176. 3-oxo-5,6-dehydrosuberyl-CoA thiolase, EC 2.3.1.223
   3-oxo-5,6-dehydrosuberyl-CoA + CoA => 2,3-dehydroadipyl-CoA + Acetyl-CoA  (cytosol)
   Genes: k141_52_6 or (k141_52_6 and k141_64_15)

177. 2,3-dehydroadipyl-CoA hydratase, EC 4.2.1.17
   2,3-dehydroadipyl-CoA + H2O <=> (3S)-3-Hydroxyadipyl-CoA  (cytosol)
   Genes: k141_52_5 or k141_64_90 or k141_75_161

178. Acetyl-CoA:acetoacetyl-CoA transferase, EC 2.8.3.8, 2.8.3.9
   Acetoacetate + Acetyl-CoA => Acetoacetyl-CoA + Acetate  (cytosol)
   Genes: k141_37_276 or (k141_68_30 and k141_68_31)

179. Acetyl-CoA:hexanoate-CoA transferase, EC 2.8.3.8
   Acetyl-CoA + Hexanoate (n-C6:0) => Acetate + Hexanoyl-CoA (n-C6:0CoA)  (cytosol)
   Genes: k141_68_30 and k141_68_31

180. Phytase (periplasm)
   6 H2O + Myo-Inositol hexakisphosphate => Myo-Inositol + 6 Phosphate  (periplasm)
   Genes: k141_18_35

181. Propane-1,2-diol:NADP+ 1-oxidoreductase, EC 1.1.1
   H+ + D-Lactaldehyde + NADPH => (R)-Propane-1,2-diol + NADP+  (cytosol)
   Genes: k141_108_401 or k141_97_42

182. Phenylpropanoate Dioxygenase, EC 1.14.12.19
   H+ + NADH + O2 + Phenylpropanoate => Cis-3-(3-carboxyethyl)-3,5-cyclohexadiene-1,2-diol + NAD+  (cytosol)
   Genes: k141_64_276 and k141_64_277 and k141_64_278 and k141_64_280

183. 2,3-dihydroxyphenylpropionate dehydrogenase, EC 1.3.1.87
   Cis-3-(3-carboxyethyl)-3,5-cyclohexadiene-1,2-diol + NAD+ => 3-(2,3-Dihydroxyphenyl)propanoate + H+ + NADH  (cytosol)
   Genes: k141_64_279

184. Ribose 5-phosphate phosphatase
   H2O + Alpha-D-Ribose 5-phosphate => Phosphate + D-Ribose  (periplasm)
   Genes: k141_100_150 or k141_105_113

185. L-rhamnose isomerase, EC 5.3.1.14
   L-Rhamnose <=> L-Rhamnulose  (cytosol)
   Genes: k141_46_34

186. Rhamnulokinase, EC 2.7.1.5
   ATP + L-Rhamnulose => ADP + H+ + L-Rhamnulose 1-phosphate  (cytosol)
   Genes: k141_46_35

187. Ribulose-5-Phosphate Phosphatase
   H2O + D-Ribulose 5-phosphate => Phosphate + D-Ribulose  (cytosol)
   Genes: k141_64_43

188. Sucrose hydrolyzing enzyme, EC 2.4.1.10, 2.4.1.4, 2.4.1.9, 3.2.1.10, 3.2.1.20, 3.2.1.26, 3.2.1.48
   H2O + Sucrose => D-Fructose + D-Glucose  (cytosol)
   Genes: k141_48_141 or k141_64_99

189. D Tagatose 1 phosphate kinase
   ATP + D-Tagatose-1-phosphate => ADP + 3 H+ + D-Tagatose 1,6-biphosphate  (cytosol)
   Genes: k141_37_247

190. L(+)-tartrate dehydratase, EC 4.2.1.32
   L-tartrate => H2O + Oxaloacetate  (cytosol)
   Genes: k141_108_448 and k141_108_449

191. Taurine dioxygenase, EC 1.14.11.17
   2-Oxoglutarate + O2 + Taurine => Aminoacetaldehyde + CO2 + H+ + Sulfite + Succinate  (cytosol)
   Genes: k141_105_125

192. Alpha,alpha-trehalase (periplasm), EC 3.2.1.28
   H2O + Trehalose => 2 D-Glucose  (periplasm)
   Genes: k141_20_32

193. UDP-N-acetyl-D-galactosamine pyrophosphohydrolase (periplasm), EC 3.6.1.45
   H2O + UDP-N-acetyl-D-galactosamine => N-Acetyl-D-galactosamine 1-phosphate + 2 H+ + UMP  (periplasm)
   Genes: k141_105_15

194. N-acetyl-D-galactosamine 1-phosphatase (periplasm), EC 3.1.3.10
   N-Acetyl-D-galactosamine 1-phosphate + H2O => N-Acetyl-D-galactosamine + Phosphate  (periplasm)

195. UDP-N-acetyl-D-glucosamine pyrophosphohydrolase (periplasm), EC 3.6.1.45
   H2O + UDP-N-acetyl-D-glucosamine => N-Acetyl-D-glucosamine 1-phosphate + 2 H+ + UMP  (periplasm)
   Genes: k141_105_15

196. UDPgalactose pyrophosphohydrolase, EC 3.6.1.45
   H2O + UDPgalactose => Alpha-D-Galactose 1-phosphate + 2 H+ + UMP  (periplasm)
   Genes: k141_105_15

197. D-galactose 1-phosphatase, EC 3.1.3.94
   Alpha-D-Galactose 1-phosphate + H2O => D-Galactose + Phosphate  (periplasm)
   Genes: k141_18_22

198. UDPglucose pyrophosphohydrolase, EC 3.6.1.45, 3.6.1.8, 3.6.1.9
   H2O + UDPglucose => D-Glucose 1-phosphate + 2 H+ + UMP  (periplasm)
   Genes: k141_105_15

199. UDP-D-glucuronate pyrophosphohydrolase (periplasm)
   H2O + UDP-D-glucuronate => D-Glucuronate 1-phosphate + 2 H+ + UMP  (periplasm)
   Genes: k141_105_15

200. Uridine hydrolase, EC 3.2.2.3
   H2O + Uridine => D-Ribose + Uracil  (cytosol)
   Genes: k141_50_81 or k141_68_90 or k141_75_167

201. Acyl-CoA dehydrogenase (pentanoyl-CoA)
   FAD + Pentanoyl-CoA <=> FADH2 + Pent-2-enoyl-CoA  (cytosol)
   Genes: k141_51_32 or k141_75_158

202. Xylose isomerase, EC 5.3.1.5
   D-Xylose <=> D-Xylulose  (cytosol)
   Genes: k141_76_128

203. Xylulokinase, EC 2.7.1.17
   ATP + D-Xylulose => ADP + H+ + D-Xylulose 5-phosphate  (cytosol)
   Genes: k141_75_135 or k141_76_129

204. Gamma-glutamyl-gamma aminobutyric acid dehydrogenase, EC 1.2.1.-
   Gamma-glutamyl-gamma-butyraldehyde + H2O + NADP+ <=> Gamma-glutamyl-gamma aminobutyric acid + 2 H+ + NADPH  (cytosol)
   Genes: k141_20_138

205. Gamma-glutamyl-gamma-aminobutyric acid hydrolase, EC 3.5.1.94
   Gamma-glutamyl-gamma aminobutyric acid + H2O => 4-Aminobutanoate + L-Glutamate  (cytosol)
   Genes: k141_20_136

206. Gamma glutamyl putrescine synthase, EC 6.3.1.11
   ATP + L-Glutamate + Putrescine => ADP + Gamma-glutamyl-putrescine + H+ + Phosphate  (cytosol)
   Genes: k141_20_135

207. Gamma glutamyl putrescine oxidase
   Gamma-glutamyl-putrescine + H2O + O2 => Gamma-glutamyl-gamma-butyraldehyde + Hydrogen peroxide + Ammonium  (cytosol)
   Genes: k141_20_139